One subsystem of 997890.6 (emmamglass/PATHGENN), a genome-scale metabolic model of Bacteroides uniformis CL03T12C37: 26 reactions and 31 genes.
The model file names no subsystems; reactions are grouped by the subsystem or pathway that their identifiers have in BiGG, VMH, KEGG or MetaCyc, so a group may be only a fragment of its pathway.
Gene identifiers with a prefix, such as bun:Bun01g_24460, appear to be sequence matches in KEGG and can belong to other species.

reaction | equation | compartment | EC | gene rule | PMID
D-Glycerate Dehydrogenase | Glycerate + NAD <-> Hydroxypyruvate + NADH + H+ | cytosol | 1.1.1.26, 1.1.1.29, 1.1.1.81 | bun:Bun01g_24460 | -
Serine--Glyoxylate Aminotransferase | Glyoxalate + L-Serine <-> Glycine + Hydroxypyruvate | cytosol | 2.6.1.45 | psyc:DABAL43B_1131 | -
Rxn0-5234.M.Chlamyexp.L-Allo-Threonine | L-Allothreonine <-> Acetaldehyde + Glycine | cytosol | 4.1.2.48, 4.1.2.49, 4.1.2.5 | bun:Bun01g_18010 | -
Threonine Aldolase | L-Threonine <-> Glycine + Acetaldehyde | cytosol | 4.1.2.5 | bun:Bun01g_18010 | -
Acetyl-Coa:Glycine C-Acetyltransferase | Acetyl-CoA + Glycine <-> L-2-Amino-acetoacetate + CoA | cytosol | 2.3.1.29 | pmz:HMPREF0659_A7065 or bfr:BF1960 or bun:Bun01g_31400 | -
L-Threonine:NAD+ oxidoreductase | NAD + L-Threonine <-> NADH + H+ + L-2-Amino-acetoacetate | cytosol | 1.1.1.103 | fek:C1H87_02770 | -
Glycine-Cleavage Complex (Lipoylprotein), Mitochondrial | Glycine + H+ + Lipoylprotein <-> S-Aminomethyldihydrolipoylprotein + CO2 | cytosol | 1.4.4.2 | bun:Bun01g_23850 | -
S-Aminomethyldihydrolipoylprotein:(6S)-Tetrahydrofolate Aminomethyltransferase (Ammonia-Forming) | Tetrahydrofolate + S-Aminomethyldihydrolipoylprotein <-> NH3 + 5-10-Methylenetetrahydrofolate + Dihydrolipolprotein | cytosol | 2.1.2.10 | bun:Bun01g_20810 | -
5,10-Methylenetetrahydrofolate:glycine hydroxymethyltransferase | L-Serine + Tetrahydrofolate <-> H2O + Glycine + 5-10-Methylenetetrahydrofolate | cytosol | 2.1.2.1 | bun:Bun01g_27000 or aji:C0Z10_10315 | -
Glycine Transaminase | L-Glutamate + Glyoxalate <-> 2-Oxoglutarate + Glycine | cytosol | 2.6.1.4, 2.6.1.44 | psyc:DABAL43B_1131 | -
3Php Transaminase | phosphoserine + 2-Oxoglutarate <-> 3-Phosphonooxypyruvate + L-Glutamate | cytosol | 2.6.1.52 | bun:Bun01g_23690 | -
Phosphoglycerate Dehydrogenase | NAD + 3-Phosphoglycerate <-> NADH + H+ + 3-Phosphonooxypyruvate | cytosol | 1.1.1.95 | bun:Bun01g_23700 | -
dihydrolipoylprotein:NAD+ oxidoreductase | Dihydrolipolprotein + NAD <-> Lipoylprotein + NADH + H+ | cytosol | 1.8.1.4 | bun:Bun01g_07790 | -
Serine--Pyruvate Aminotransferase | Pyruvate + L-Serine <-> L-Alanine + Hydroxypyruvate | cytosol | 2.6.1.51 | psyc:DABAL43B_1131 | -
R09800 | Ectoine + H2O <-> (2S)-2-acetamido-4-aminobutanoate | cytosol | 3.5.4.44 | rot:FIV09_16800 or suam:BOO69_15095 | -
Aspartate Kinase | ATP + L-Aspartate <-> 4-Phospho-L-aspartate + ADP | cytosol | 2.7.2.4 | bun:Bun01g_02440 or bun:Bun01g_13630 or bun:Bun01g_31430 | -
Aspartate-Semialdehyde Dehydrogenase | NADPH + H+ + 4-Phospho-L-aspartate <-> L-Aspartate4-semialdehyde + NADP + Phosphate | cytosol | 1.2.1.11 | bun:Bun01g_03560 or kci:CKCE_0405 | -
Homoserine Dehydrogenase | L-Homoserine + NAD <-> NADH + H+ + L-Aspartate4-semialdehyde | cytosol | 1.1.1.3 | bun:Bun01g_13630 | -
Homoserine Dehydrogenase | NADP + L-Homoserine <-> NADPH + H+ + L-Aspartate4-semialdehyde | cytosol | 1.1.1.3 | bun:Bun01g_13630 | -
O-Phospho-L-homoserine phospho-lyase (adding water) | O-Phospho-L-homoserine + H2O -> Phosphate + L-Threonine | cytosol | 4.2.3.1, 4.2.99.2 | bun:Bun01g_13650 | -
Creatine amidinohydrolase | Creatine + H2O -> Urea + Sarcosine | cytosol | 3.5.3.3 | rsk:RSKD131_0051 | -
SARCOX-RXN | Sarcosine + H2O + O2 -> Formaldehyde + H2O2 + Glycine | cytosol | 1.5.3.1 | pphr:APZ00_21025 | -
L-O-Phosphoserine phosphohydrolase | H2O + phosphoserine -> Phosphate + L-Serine | cytosol | 3.1.3.3 | pcat:Pcatena_05720 or bun:Bun01g_27820 | -
Tryptophan Synthase | L-Serine + Indoleglycerol phosphate <-> H2O + L-Tryptophan + Glyceraldehyde3-phosphate | cytosol | 4.2.1.20 | bun:Bun01g_33260 or bun:Bun01g_29330 or bun:Bun01g_29390 | -
L-Serine Ammonia-Lyase | L-Serine -> NH3 + Pyruvate | cytosol | 4.2.1.13, 4.3.1.17, 4.3.1.19 | bun:Bun01g_33120 | -
Cdp-Diacylglycerol:L-Serine 3-Phosphatidyltransferase | L-Serine + CDP-diacylglycerol <-> CMP + H+ + ps_BS | cytosol | 2.7.8.8 | bun:Bun01g_14930 | -

Subsystem: Glycine, serine and threonine metabolism